De Novo Triacylglycerol Biosynthesis TG(8:0/a-21:0/i-16:0) (SMP0106561, PW107602)

Organism: Rattus norvegicus
Category: Metabolic

Reactions and transport:
1. NADH + Dihydroxyacetone phosphate + Hydrogen Ion => NAD + Glycerol 3-phosphate; enzyme: Glycerol-3-phosphate dehydrogenase [NAD(+)], cytoplasmic (Gpd1l)
2. Octanoyl-CoA + Glycerol 3-phosphate => Coenzyme A + LPA(8:0/0:0); enzyme: Glycerol-3-phosphate acyltransferase 2, mitochondrial (Gpat2)
3. Transport: LPA(8:0/0:0) [Mitochondrial Outer Membrane] => LPA(8:0/0:0) [Endoplasmic Reticulum Membrane]
4. LPA(8:0/0:0) + Anteisoheneicosanoyl-CoA => Coenzyme A + PA(8:0/a-21:0); enzyme: 1-acylglycerol-3-phosphate O-acyltransferase 1
5. Water + PA(8:0/a-21:0) => DG(8:0/a-21:0/0:0) + Phosphate; enzyme: Lipin 2
6. Isohexadecanoyl-CoA + DG(8:0/a-21:0/0:0) => Coenzyme A + TG(8:0/a-21:0/i-16:0); enzyme: Diacylglycerol O-acyltransferase (Dgat1)

Linked pathways:
Glycolysis via Dihydroxyacetone phosphate

Proteins:
Glycerol-3-phosphate dehydrogenase [NAD(+)] (Gpd1l, D3ZAP9); Glycerol-3-phosphate acyltransferase 2, mitochondrial (Gpat2, D3ZI76); 1-acylglycerol-3-phosphate O-acyltransferase 1; Lipin 2; Diacylglycerol O-acyltransferase 1 (Dgat1, Q9ERM3)

Metabolites:
Anteisoheneicosanoyl-CoA; Coenzyme A; DG(8:0/a-21:0/0:0); Dihydroxyacetone phosphate; Glycerol 3-phosphate; Hydrogen Ion; Isohexadecanoyl-CoA; LPA(8:0/0:0); NAD; NADH; Octanoyl-CoA; PA(8:0/a-21:0); Phosphate; TG(8:0/a-21:0/i-16:0); Water

Summary:
A triglyceride (TG, triacylglycerol, TAG, or triacylglyceride) is an ester derived from glycerol and three fatty acids. Triglycerides are the main constituents of body fat in humans and other animals, as well as vegetable fat. They are also present in the blood to enable the bidirectional transference of adipose fat and blood glucose from the liver, and are a major component of human skin oils (Wikipedia). De novo biosynthesis of triglycerides is also known as the phosphatidic acid pathway, and it is mainly associated with the liver and adipose tissue. All membrane-localized enzymes are coloured dark green in the image. First, dihydroxyacetone phosphate (or glycerone phosphate) from glycolysis is used by the cytosolic enzyme glycerol-3-phosphate dehydrogenase [NAD(+)] to synthesize sn-glycerol 3-phosphate. Second, the mitochondrial outer membrane enzyme glycerol-3-phosphate acyltransferase esterifies an acyl-group to the sn-1 position of sn-glycerol 3-phosphate to form 1-acyl-sn-glycerol 3-phosphate (lysophosphatidic acid or LPA). The next three steps are localized to the endoplasmic reticulum membrane. The enzyme 1-acyl-sn-glycerol-3-phosphate acyltransferase converts LPA into phosphatidic acid (1,2-diacyl-sn-glycerol 3-phosphate) by esterifying an acyl-group to the sn-2 position of the glycerol backbone. Next, magnesium-dependent phosphatidate phosphatase catalyzes the conversion of phosphatidic acid into diacylglycerol. Last, the enzyme diacylglycerol O-acyltransferase synthesizes triacylglycerol from diacylglycerol and a fatty acyl-CoA.